De Novo Triacylglycerol Biosynthesis TG(14:0/14:1(9Z)/18:0) (SMP0016386, PW017261)

Organism: Homo sapiens
Category: Metabolic

Summary:
A triglyceride (TG, triacylglycerol, TAG, or triacylglyceride) is an ester derived from glycerol and three fatty acids. Triglycerides are the main constituents of body fat in humans and other animals, as well as vegetable fat. They are also present in the blood to enable the bidirectional transference of adipose fat and blood glucose from the liver, and are a major component of human skin oils. (Wikipedia) De novo biosynthesis of triglycerides is also known as the phosphatidic acid pathway, and it is mainly associated with the liver and adipose tissue. All membrane-localized enzymes are coloured dark green in the image. First, dihydroxyacetone phosphate (or glycerone phosphate) from glycolysis is used by the cytosolic enzyme glycerol-3-phosphate dehydrogenase [NAD(+)] to synthesize sn-glycerol 3-phosphate. Second, the mitochondrial outer membrane enzyme glycerol-3-phosphate acyltransferase esterifies an acyl-group to the sn-1 position of sn-glycerol 3-phosphate to form 1-acyl-sn-glycerol 3-phosphate (lysophosphatidic acid or LPA). The next three steps are localized to the endoplasmic reticulum membrane. The enzyme 1-acyl-sn-glycerol-3-phosphate acyltransferase converts LPA into phosphatidic acid (1,2-diacyl-sn-glycerol 3-phosphate) by esterifying an acyl-group to the sn-2 position of the glycerol backbone. Next, magnesium-dependent phosphatidate phosphatase catalyzes the conversion of phosphatidic acid into diacylglycerol. Last, the enzyme diacylglycerol O-acyltransferase synthesizes triacylglycerol from diacylglycerol and a fatty acyl-CoA.

Reactions:
1. NADH + Dihydroxyacetone phosphate + Hydrogen Ion => NAD + Glycerol 3-phosphate; enzyme: Glycerol-3-phosphate dehydrogenase [NAD(+)], cytoplasmic (GPD1)
2. Tetradecanoyl-CoA + Glycerol 3-phosphate => Coenzyme A + LPA(14:0/0:0); enzyme: Glycerol-3-phosphate acyltransferase 1, mitochondrial (GPAM)
3. LPA(14:0/0:0) + Myristoleoyl-CoA => Coenzyme A + PA(14:0/14:1(9Z)); enzyme: 1-acyl-sn-glycerol-3-phosphate acyltransferase alpha (AGPAT1)
4. PA(14:0/14:1(9Z)) + Water => DG(14:0/14:1(9Z)/0:0) + Phosphate; enzyme: Phosphatidate phosphatase LPIN1 (LPIN1)
5. Stearoyl-CoA + DG(14:0/14:1(9Z)/0:0) => Coenzyme A + TG(14:0/14:1(9Z)/18:0); enzyme: Diacylglycerol O-acyltransferase 1 (DGAT1)

Linked pathways:
Glycolysis via Dihydroxyacetone phosphate

Proteins:
Glycerol-3-phosphate acyltransferase 1, mitochondrial (GPAM, Q9HCL2); Glycerol-3-phosphate dehydrogenase [NAD(+)], cytoplasmic (GPD1, P21695); 1-acyl-sn-glycerol-3-phosphate acyltransferase alpha (AGPAT1, Q99943); Diacylglycerol O-acyltransferase 1 (DGAT1, O75907); Phosphatidate phosphatase LPIN1 (LPIN1, Q14693)

Metabolites:
Coenzyme A; DG(14:0/14:1(9Z)/0:0); Dihydroxyacetone phosphate; Glycerol 3-phosphate; Hydrogen Ion; LPA(14:0/0:0); Myristoleoyl-CoA; NAD; NADH; PA(14:0/14:1(9Z)); Phosphate; Stearoyl-CoA; TG(14:0/14:1(9Z)/18:0); Tetradecanoyl-CoA; Water

References:
PMID 18238778, PMID 21873652, PMID 16214399, PMID 8944226, PMID 24549054, PMID 7772607, PMID 14702039, PMID 17974005